Inositol phosphate metabolism in Clostridioides difficile 630
Subsystem of Clostridium difficile 630 (csbl/Jenior_CdifficileGENRE_2021), a genome-scale metabolic model of Clostridioides difficile 630. It holds 3 reactions and 4 genes.
The model file names no subsystems; reactions are grouped by the subsystem or pathway that their identifiers have in BiGG, VMH, KEGG or MetaCyc, so a group may be only a fragment of its pathway.

1. ATP:1D-myo-inositol-1,3,4,6-tetrakisphosphate 5-phosphotransferase, EC 2.7.1.140
   ATP + Inositol 1,3,4,6-tetrakisphosphate => ADP + Inositol 1,3,4,5,6-pentakisphosphate  (cytosol)
   Genes: 272563.8.peg.3616

2. myo-inositol-hexakisphosphate 4-phosphohydrolase, EC 3.1.3.26, 3.1.3.62
   H2O + Phytate <=> Phosphate + H+ + Inositol 1,2,3,5,6-pentakisphosphate  (cytosol)
   Genes: 272563.8.peg.1034 or 272563.8.peg.330

3. 3D-(3,5/4)-Trihydroxycyclohexane-1,2-dione acylhydrolase (decyclizing), EC 3.7.1.-, 3.7.1.22
   H2O + DKDI => H+ + 5-Deoxy glucuronic acid  (cytosol)
   Genes: 272563.8.peg.3588

Genes: 272563.8.peg.3616, 272563.8.peg.1034, 272563.8.peg.330, 272563.8.peg.3588